Cardiolipin Biosynthesis CL(12:0/14:1(11Z)/15:1(9Z)/27:0) (PW006413)

Organism: Saccharomyces cerevisiae S288C
Source: YMDB

Proteins:
Probable 1-acyl-sn-glycerol-3-phosphate acyltransferase (SLC1, YDL052C, P33333); Glycerol-3-phosphate O-acyltransferase 1 (GPT1, YBL011W, P32784); Glycerol-3-phosphate O-acyltransferase 2 (GPT2, YKR067W, P36148); Lysophospholipid acyltransferase (ALE1, YOR175C, Q08548); CDP-diacylglycerol--glycerol-3-phosphate 3-phosphatidyltransferase (PGS1, YCL004W, P25578); Phosphatidate cytidylyltransferase (CDS1, YBR029C, P38221); Cardiolipin synthase (CRD1, YDL142C, Q07560); Lipase 5 (TGL5, YOR081C, Q12043); Lipase 4 (TGL4, YKR089C, P36165); Phosphatidylglycerophosphatase GEP4, mitochondrial (GEP4, YHR100C, P38812); Taz1p (N1NWI7); Cld1p (N1P9W4); Mitochondrial distribution and morphology protein 35 (MDM35, YKL053C-A, O60200); Mitochondrial distribution and morphology protein 10 (MDM10, YAL010C, P18409); Maintenance of mitochondrial morphology protein 1 (MMM1, YLL006W, P41800); Mitochondrial distribution and morphology protein 34 (MDM34, YGL219C, P53083); Phosphatidate cytidylyltransferase, mitochondrial (TAM41, YGR046W, P53230); Protein UPS1, mitochondrial (UPS1, YLR193C, Q05776); Lysophosphatidic acid:oleoyl-CoA acyltransferase 1 (LOA1, YPR139C, Q06508); Mitochondrial distribution and morphology protein 12 (MDM12, YOL009C, Q92328)

Metabolites:
Coenzyme A; Glycerol 3-phosphate; Pyrophosphate; LPA(16:0/0:0); Cytidine triphosphate; Palmityl-CoA; Dihydroxyacetone phosphate; Cytidine monophosphate; NADPH; NADP; hexadec-2-enoyl-CoA; palmitoyl-CoA; hydron; water; phosphate; PA(16:0/16:1(9Z)); CL(12:0/14:1(11Z)/15:1(9Z)/27:0); 1-MLCL(0:0/16:0/16:0/16:0); 2-MLCL(16:0/16:0/16:0/0:0); CDP-DG(12:0/14:1(11Z)); CDP-DG(15:1(9Z)/27:0); PA(12:0/14:1(11Z)); PGP(16:0/16:0); PG(16:0/16:0); Glycerone phosphate

Reactions of these enzymes among the pathway's metabolites:
1. PA(12:0/14:1(11Z)) + Hydrogen Ion + Cytidine triphosphate => Pyrophosphate + CDP-DG(12:0/14:1(11Z)); enzyme: Phosphatidate cytidylyltransferase (CDS1), Phosphatidate cytidylyltransferase, mitochondrial (TAM41)
2. CDP-DG(12:0/14:1(11Z)) + Glycerol 3-phosphate => PGP(16:0/16:0) + Hydrogen Ion + Cytidine monophosphate; enzyme: CDP-diacylglycerol--glycerol-3-phosphate 3-phosphatidyltransferase (PGS1)
3. PGP(16:0/16:0) + water => phosphate + PG(16:0/16:0); enzyme: Phosphatidylglycerophosphatase GEP4, mitochondrial (GEP4)
4. PG(16:0/16:0) + CDP-DG(15:1(9Z)/27:0) => Cytidine monophosphate + Hydrogen Ion + CL(12:0/14:1(11Z)/15:1(9Z)/27:0); enzyme: Cardiolipin synthase (CRD1)
5. CL(12:0/14:1(11Z)/15:1(9Z)/27:0) => 1-MLCL(0:0/16:0/16:0/16:0); enzyme: Cld1p (N1P9W4)
6. 2-MLCL(16:0/16:0/16:0/0:0) => CL(12:0/14:1(11Z)/15:1(9Z)/27:0); enzyme: Taz1p (N1NWI7)